A KEGG organism pathway
Organism: Wolbachia endosymbiont of Drosophila pseudotakahashii (Prokaryotes > Bacteria > Alphaproteobacteria > Wolbachia)
Genes are placed on KEGG's reference pathway by orthology. The organism may not use every step.

[Reactions]
* UDP-glucose <=> UDP-glucuronate. UDP-glucose + H2O + 2 NAD+ <=> UDP-glucuronate + 2 NADH + 2 H+ (R00286, EC 1.1.1.22). Catalysed by UDPglucose 6-dehydrogenase: ONI09_03535.
* D-Ribulose 5-phosphate <=> D-Xylulose 5-phosphate (R01529, EC 5.1.3.1). Catalysed by ribulose-phosphate 3-epimerase: rpe (ONI09_02690).

Name of this pathway: Pentose and glucuronate interconversions - Wolbachia endosymbiont of Drosophila pseudotakahashii
KEGG pathway wev00040
Class: Metabolism > Carbohydrate metabolism
